Path2Models BMID000000142297: Nicotinate and nicotinamide metabolism
Organism: Arthrobacter sp. Rue61a
20 reactions and 16 genes.
The model assigns no subsystems; reactions are grouped by the KEGG pathway of their KEGG reaction, so a group may be only a fragment of its pathway. Arrows are two-way because the pipeline did not curate directions.

1. L-aspartate:NADP+ oxidoreductase (deaminating), EC 1.4.1.21
   H(+) + H(+) + Iminoaspartate + NADPH ⇌ L-aspartate(1-) + NADP(+)  (intracellular)
   Genes: ARUE_c20700 or ARUE_c26880

2. L-aspartate:NAD+ oxidoreductase (deaminating), EC 1.4.1.21
   H(+) + H(+) + NADH(2-) + Iminoaspartate ⇌ L-aspartate(1-) + NAD(+)  (intracellular)
   Genes: ARUE_c20700 or ARUE_c26880

3. L-aspartate:oxygen oxidoreductase, EC 1.4.3.16
   H(+) + hydrogen peroxide + Iminoaspartate ⇌ dioxygen + L-aspartate(1-)  (intracellular)
   Genes: ARUE_c26880 or ARUE_c20700

4. deamido-NAD+:ammonia ligase (AMP-forming), EC 6.3.1.5, 6.3.5.1
   H(+) + diphosphate(3-) + AMP + NAD(+) ⇌ NH4(+) + ATP + deamido-NAD(2-)  (intracellular)
   Genes: ARUE_c04900

5. Deamino-NAD+ nucleotidohydrolase, EC 3.6.1.22, 3.6.1.9
   H2O + deamido-NAD(2-) ⇌ 2 H(+) + AMP + nicotinate beta-D-ribonucleotide  (intracellular)
   Genes: ARUE_c28900

6. Nicotinate-nucleotide:pyrophosphate phosphoribosyltransferase (carboxylating), EC 2.4.2.19
   2 H(+) + 5-phosphoribosyl diphosphate + quinolinate(2-) ⇌ diphosphate(3-) + CO(2) + nicotinate beta-D-ribonucleotide  (intracellular)
   Genes: ARUE_c26870

7. Nicotinate D-ribonucleotide phosphohydrolase, EC 3.1.3.5
   nicotinate beta-D-ribonucleotide + H2O ⇌ beta-D-ribosylnicotinate + phosphate  (intracellular)
   Genes: ARUE_c07940

8. Nicotinate D-ribonucleoside:orthophosphate ribosyltransferase, EC 2.4.2.1
   H(+) + nicotinate + alpha-D-ribose 1-phosphate(2-) ⇌ beta-D-ribosylnicotinate + phosphate  (intracellular)
   Genes: ARUE_c13180

9. ATP:nicotinamide-nucleotide adenylyltransferase, EC 2.7.7.1, 2.7.7.18
   H(+) + nicotinate beta-D-ribonucleotide + ATP ⇌ diphosphate(3-) + deamido-NAD(2-)  (intracellular)
   Genes: ARUE_c25160

10. Deamido-NAD+:L-glutamine amido-ligase (AMP-forming), EC 6.3.1.5, 6.3.5.1
   H2O + ATP + deamido-NAD(2-) + L-glutamine zwitterion ⇌ H(+) + diphosphate(3-) + AMP + NAD(+) + L-glutamate  (intracellular)
   Genes: ARUE_c04900

11. NAD+ phosphohydrolase, EC 3.6.1.22, 3.6.1.9, 6.5.1.2
   H2O + NAD(+) ⇌ 2 H(+) + AMP + beta-nicotinamide D-ribonucleotide  (intracellular)
   Genes: ARUE_c28900

12. ATP:nicotinamide-nucleotide adenylyltransferase, EC 2.7.7.1, 2.7.7.18
   H(+) + ATP + beta-nicotinamide D-ribonucleotide ⇌ diphosphate(3-) + NAD(+)  (intracellular)
   Genes: ARUE_c25160

13. ATP:NAD+ 2'-phosphotransferase, EC 2.7.1.23
   H(+) + NADP(+) + ADP ⇌ ATP + NAD(+)  (intracellular)
   Genes: ARUE_c15630 or ARUE_c41580 or ARUE_c41590 or ARUE_c41600

14. NADPH:NAD+ oxidoreductase, EC 1.6.1.1, 1.6.1.2
   NADPH + NAD(+) ⇌ NADH(2-) + NADP(+)  (intracellular)
   Genes: ARUE_c41580 or ARUE_c41590 or ARUE_c41600 or ARUE_c15630

15. Nicotinate D-ribonucleotide:diphosphate phosphoribosyltransferase, EC 2.4.2.11
   H(+) + nicotinate + 5-phosphoribosyl diphosphate ⇌ diphosphate(3-) + nicotinate beta-D-ribonucleotide  (intracellular)
   Genes: ARUE_c27300

16. Nicotinamide ribonucleotide phosphohydrolase, EC 3.1.3.5
   H2O + beta-nicotinamide D-ribonucleotide ⇌ beta-nicotinamide D-riboside + phosphate  (intracellular)
   Genes: ARUE_c07940

17. N-ribosylnicotinamide ribohydrolase, EC 3.2.2.1, 3.2.2.3
   H(+) + nicotinamide + beta-D-ribose ⇌ beta-nicotinamide D-riboside + H2O  (intracellular)
   Genes: ARUE_c37820

18. N-Ribosylnicotinamide:orthophosphate ribosyltransferase, EC 2.4.2.1
   H(+) + nicotinamide + alpha-D-ribose 1-phosphate(2-) ⇌ beta-nicotinamide D-riboside + phosphate  (intracellular)
   Genes: ARUE_c13180

19. Nicotinamide amidohydrolase, EC 3.5.1.19
   H2O + nicotinamide ⇌ NH4(+) + nicotinate  (intracellular)
   Genes: ARUE_c27310

20. glycerone phosphate:iminosuccinate alkyltransferase (cyclizing), EC 2.5.1.72
   Iminoaspartate + glycerone phosphate ⇌ 2 H2O + quinolinate(2-) + phosphate  (intracellular)
   Genes: ARUE_c26890